One subsystem of Path2Models BMID000000141907, a genome-scale metabolic model of Caldilinea aerophila (strain DSM 14535 / JCM 11387 / NBRC 104270 / STL-6-O1): 25 reactions and 35 genes.
The model assigns no subsystems; reactions are grouped by the KEGG pathway of their KEGG reaction, so a group may be only a fragment of its pathway. Arrows are two-way because the pipeline did not curate directions.

reaction | equation | compartment | EC | gene rule | PMID
oxalosuccinate carboxy-lyase (2-oxoglutarate-forming) | H(+) + oxalatosuccinate(3-) <=> CO(2) + 2-oxoglutarate | intracellular | 1.1.1.41, 1.1.1.42, 4.1.1.- | CLDAP_37080 | -
2-oxoglutarate:ferredoxin oxidoreductase (decarboxylating) | 2 H(+) + CO(2) + 2 reduced ferredoxin + succinyl-CoA(5-) <=> CoA + 2 oxidized ferredoxin + 2-oxoglutarate | intracellular | 1.2.7.3 | CLDAP_24550 or CLDAP_24560 or CLDAP_25790 or CLDAP_25800 or CLDAP_25810 or CLDAP_25820 or CLDAP_39190 or CLDAP_39200 | -
Isocitrate:NAD+ oxidoreductase (decarboxylating) | NAD(+) + isocitrate(3-) <=> NADH(2-) + CO(2) + 2-oxoglutarate | intracellular | 1.1.1.286, 1.1.1.41 | CLDAP_37080 | -
R00621 | 2 H(+) + 2-oxoglutarate + Thiamine diphosphate <=> CO(2) + 3-Carboxy-1-hydroxypropyl-ThPP | intracellular | 1.2.4.2 | CLDAP_24550 or CLDAP_24560 or CLDAP_25790 or CLDAP_25800 or CLDAP_25810 or CLDAP_25820 or CLDAP_39190 or CLDAP_39200 | -
R03316 | [Dihydrolipoyllysine-residue succinyltransferase] S-succinyldihydrolipoyllysine + Thiamine diphosphate <=> 3-Carboxy-1-hydroxypropyl-ThPP + Enzyme N6-(lipoyl)lysine | intracellular | 1.2.4.2 | CLDAP_24550 or CLDAP_24560 or CLDAP_25790 or CLDAP_25800 or CLDAP_25810 or CLDAP_25820 or CLDAP_39190 or CLDAP_39200 | -
R03270 | H(+) + [Dihydrolipoyllysine-residue acetyltransferase] S-acetyldihydrolipoyllysine + Thiamine diphosphate <=> 2-Hydroxyethyl-ThPP + Enzyme N6-(lipoyl)lysine | intracellular | 1.2.4.1 | CLDAP_01830 or CLDAP_15960 or CLDAP_29460 or CLDAP_29470 or CLDAP_19210 or CLDAP_29450 or CLDAP_34860 or CLDAP_39200 | -
pyruvate:thiamin diphosphate acetaldehydetransferase (decarboxylating) | H(+) + H(+) + pyruvate + Thiamine diphosphate <=> CO(2) + 2-Hydroxyethyl-ThPP | intracellular | 1.2.4.1, 2.2.1.6, 4.1.1.1 | CLDAP_01830 or CLDAP_15960 or CLDAP_29460 or CLDAP_29470 or CLDAP_34090 or CLDAP_34100 or CLDAP_37030 or CLDAP_19210 or CLDAP_29450 or CLDAP_34860 or CLDAP_39200 | -
GTP:oxaloacetate carboxy-lyase (adding GTP;phosphoenolpyruvate-forming) | H(+) + oxaloacetate + GTP <=> CO(2) + GDP(2-) + phosphoenolpyruvate | intracellular | 4.1.1.32 | CLDAP_06210 or CLDAP_21030 or CLDAP_31290 | -
ITP:oxaloacetate carboxy-lyase (adding ITP; phosphoenolpyruvate-forming) | H(+) + CO(2) + phosphoenolpyruvate + IDP <=> ITP(3-) + oxaloacetate | intracellular | 4.1.1.32, 4.1.1.49 | CLDAP_06210 or CLDAP_21030 or CLDAP_31290 | -
Succinate:CoA ligase (IDP-forming) | H(+) + phosphate + IDP + succinyl-CoA(5-) <=> CoA + succinate(2-) + ITP(3-) | intracellular | 6.2.1.4 | CLDAP_18010 or CLDAP_18020 | -
Succinate:CoA ligase (ADP-forming) | ADP + phosphate + succinyl-CoA(5-) <=> CoA + succinate(2-) + ATP | intracellular | 6.2.1.4, 6.2.1.5 | CLDAP_18010 or CLDAP_18020 | -
Succinate:CoA ligase (GDP-forming) | H(+) + CoA + succinate(2-) + GTP <=> GDP(2-) + phosphate + succinyl-CoA(5-) | intracellular | 6.2.1.4 | CLDAP_18010 or CLDAP_18020 | -
succinyl-CoA:enzyme N6-(dihydrolipoyl)lysine S-succinyltransferase | dihydrolipoylprotein + succinyl-CoA(5-) <=> CoA + [Dihydrolipoyllysine-residue succinyltransferase] S-succinyldihydrolipoyllysine | intracellular | 2.3.1.61 | CLDAP_39190 or CLDAP_24550 or CLDAP_24560 or CLDAP_25790 or CLDAP_25800 or CLDAP_25810 or CLDAP_25820 or CLDAP_39200 | -
Succinate:ubiquinone oxidoreductase | succinate(2-) + Ubiquinone <=> Ubiquinol + fumarate(2-) | intracellular | 1.3.5.1 | CLDAP_30830 or CLDAP_30840 or CLDAP_30850 | -
(S)-malate hydro-lyase (fumarate-forming) | H2O + fumarate(2-) <=> (S)-malate | intracellular | 4.2.1.2 | CLDAP_04390 | -
(S)-malate:NAD+ oxidoreductase | H(+) + NADH(2-) + oxaloacetate <=> NAD(+) + (S)-malate | intracellular | 1.1.1.299, 1.1.1.37, 1.1.1.38 | CLDAP_38950 | -
enzyme N6-(dihydrolipoyl)lysine:NAD+ oxidoreductase | H(+) + NADH(2-) + Enzyme N6-(lipoyl)lysine <=> dihydrolipoylprotein + NAD(+) | intracellular | 1.8.1.4 | CLDAP_39200 or CLDAP_24550 or CLDAP_24560 or CLDAP_25790 or CLDAP_25800 or CLDAP_25810 or CLDAP_25820 or CLDAP_39190 or CLDAP_01840 or CLDAP_19200 or CLDAP_34870 or CLDAP_01830 or CLDAP_15960 or CLDAP_19210 or CLDAP_29450 or CLDAP_29460 or CLDAP_29470 or CLDAP_34860 | -
acetyl-CoA:enzyme N6-(dihydrolipoyl)lysine S-acetyltransferase | dihydrolipoylprotein + acetyl-CoA(4-) <=> CoA + [Dihydrolipoyllysine-residue acetyltransferase] S-acetyldihydrolipoyllysine | intracellular | 2.3.1.12 | CLDAP_19210 or CLDAP_29450 or CLDAP_34860 or CLDAP_01830 or CLDAP_15960 or CLDAP_29460 or CLDAP_29470 or CLDAP_39200 | -
ATP:oxaloacetate carboxy-lyase (transphosphorylating;phosphoenolpyruvate-forming) | CO(2) + ADP + phosphoenolpyruvate <=> ATP + oxaloacetate | intracellular | 4.1.1.49 | CLDAP_21030 or CLDAP_06210 or CLDAP_31290 | -
acetyl-CoA:oxaloacetate C-acetyltransferase (thioester-hydrolysing) | H2O + acetyl-CoA(4-) + oxaloacetate <=> H(+) + CoA + citrate | intracellular | 2.3.3.1, 2.3.3.3, 4.1.3.7 | CLDAP_12250 | -
citrate hydro-lyase (cis-aconitate-forming) | H2O + cis-aconitate(3-) <=> citrate | intracellular | 4.2.1.3, 4.2.1.4 | CLDAP_39780 | -
acetyl-CoA:oxaloacetate C-acetyltransferase [(pro-S)-carboxymethyl-forming, ADP-phosphorylating] | CoA + citrate + ATP <=> acetyl-CoA(4-) + oxaloacetate + ADP + phosphate | intracellular | 2.3.3.8, 4.1.3.6 | CLDAP_12250 | -
pyruvate:ferredoxin 2-oxidoreductase (CoA-acetylating) | H(+) + CO(2) + reduced ferredoxin + acetyl-CoA(4-) <=> CoA + oxidized ferredoxin + pyruvate | intracellular | 1.2.7.-, 1.2.7.1 | CLDAP_01830 or CLDAP_15960 or CLDAP_19210 or CLDAP_29450 or CLDAP_29460 or CLDAP_29470 or CLDAP_34860 or CLDAP_39200 or CLDAP_36890 | -
Isocitrate:NADP+ oxidoreductase | H(+) + oxalatosuccinate(3-) + NADPH <=> NADP(+) + isocitrate(3-) | intracellular | 1.1.1.42 | CLDAP_37080 | -
isocitrate hydro-lyase (cis-aconitate-forming) | H2O + cis-aconitate(3-) <=> isocitrate(3-) | intracellular | 4.2.1.3 | CLDAP_39780 | -

Subsystem: Citrate cycle (TCA cycle)